Glycolysis/gluconeogenesis in Bacillus thuringiensis str Al Hakam
Subsystem of AGORA2 Bacillus thuringiensis str Al Hakam, a genome-scale metabolic model of Bacillus thuringiensis str Al Hakam, version 2.01. It holds 31 reactions and 35 genes.

1. 6-phospho-beta-glucosidase (6PHBG), EC 3.2.1.86
   H2O + Salicin 6-phosphate → 2-(Hydroxymethyl)phenol + D-Glucose 6-phosphate  (cytosol)
   Genes: BALH_RS25850

2. alpha-D-Glucose 6-phosphate ketol-isomerase (G6PI), EC 5.3.1.9
   D-Glucose 6-phosphate ⇌ beta-D-glucose 6-phosphate  (cytosol)
   Genes: BALH_RS24405

3. beta-D-Glucose 6-phosphate ketol-isomerase (G6PI3), EC 5.3.1.9
   beta-D-glucose 6-phosphate ⇌ D-Fructose 6-phosphate  (cytosol)
   Genes: BALH_RS24405

4. Phosphofructokinase (PFK), EC 2.7.1.11
   ATP + D-Fructose 6-phosphate → ADP + D-Fructose 1,6-bisphosphate + H+  (cytosol)
   Genes: 412694.7.4633_22.peg

5. Fructose-Bisphosphate Aldolase (FBA), EC 4.1.2.13
   D-Fructose 1,6-bisphosphate ⇌ Dihydroxyacetone phosphate + Glyceraldehyde 3-phosphate  (cytosol)
   Genes: 412694.7.5372_5.peg

6. Triose-Phosphate Isomerase (TPI), EC 5.3.1.1
   Dihydroxyacetone phosphate ⇌ Glyceraldehyde 3-phosphate  (cytosol)
   Genes: 412694.7.5145_45.peg

7. glyceraldehyde-3-phosphate dehydrogenase (NADP+) irreversible (D_GLY3PRi)
   Glyceraldehyde 3-phosphate + H2O + NADP+ → 3-Phospho-D-glycerate + 2 H+ + NADPH  (cytosol)
   Genes: BALH_RS04550

8. Phosphoglycerate Kinase (PGK), EC 2.7.2.3
   3-Phospho-D-glycerate + ATP ⇌ 3-Phospho-D-glyceroyl phosphate + ADP  (cytosol)
   Genes: 412694.7.5146_30.peg

9. Glyceraldehyde-3-Phosphate Dehydrogenase (GAPD), EC 1.2.1.12, 1.2.1.59
   Glyceraldehyde 3-phosphate + NAD+ + phosphate ⇌ 3-Phospho-D-glyceroyl phosphate + H+ + NADH  (cytosol)

10. D-Glyceraldehyde-3-phosphate:NADP+ oxidoreductase(phosphorylating) (GAPD_NADP), EC 1.2.1.13, 1.2.1.59
   Glyceraldehyde 3-phosphate + NADP+ + phosphate ⇌ 3-Phospho-D-glyceroyl phosphate + H+ + NADPH  (cytosol)
   Genes: 412694.7.895_12.peg

11. Phosphoglycerate Mutase (PGM), EC 5.4.2.1, 5.4.2.11, 5.4.2.12
   D-Glycerate 2-phosphate ⇌ 3-Phospho-D-glycerate  (cytosol)
   Genes: 412694.7.2505_33.peg or 412694.7.5144_34.peg

12. Fructose-Bisphosphatase (FBP), EC 3.1.3.11
   D-Fructose 1,6-bisphosphate + H2O → D-Fructose 6-phosphate + phosphate  (cytosol)
   Genes: 412694.7.4989_10.peg or 412694.7.5369_10.peg

13. Glucose-6-Phosphate Isomerase (PGI), EC 5.3.1.9
   D-Glucose 6-phosphate ⇌ D-Fructose 6-phosphate  (cytosol)
   Genes: 412694.7.4930_27.peg

14. Salicin 6 phosphate glucohydrolase (6PHBG2), EC 3.2.1.86
   H2O + Salicin 6-phosphate → 2-(Hydroxymethyl)phenol + beta-D-glucose 6-phosphate  (cytosol)
   Genes: BALH_RS25850

15. Arbutin 6-phosphate glucohydrolase (AB6PGH), EC 3.2.1.86
   Arbutin 6-phosphate + H2O → D-Glucose 6-phosphate + Hydroquinone  (cytosol)
   Genes: BALH_RS25850

16. Arbutin 6-phosphate glucohydrolase (AB6PGH2), EC 3.2.1.86
   Arbutin 6-phosphate + H2O → beta-D-glucose 6-phosphate + Hydroquinone  (cytosol)
   Genes: BALH_RS25850

17. alcohol dehydrogenase (ethanol) (ALCD2x), EC 1.1.1.1, 1.1.1.71
   Ethanol + NAD+ ⇌ Acetaldehyde + H+ + NADH  (cytosol)
   Genes: BALH_RS13205 or BALH_RS11275 or BALH_RS21660

18. Aldehyde Dehydrogenase (Acetaldehyde, NAD) (ALDD2x), EC 1.2.1.3, 1.2.1.5
   Acetaldehyde + H2O + NAD+ → Acetate + 2 H+ + NADH  (cytosol)
   Genes: BALH_RS17510 or BALH_RS06655

19. Acetyl Coenzyme A Synthetase (ACS), EC 6.2.1.1
   Acetate + ATP + CoA → Acetyl-CoA + AMP + Diphosphate  (cytosol)
   Genes: BALH_RS23170

20. pyruvate dehydrogenase (dihydrolipoamide) reversible (PDHbr), EC 2.3.1.12
   S-Acetyldihydrolipoamide + CoA ⇌ Acetyl-CoA + dihydrolipoamide  (cytosol)
   Genes: BALH_RS19605 or BALH_RS13775

21. pyruvate dehydrogenase (dihydrolipoamide dehydrogenase) (PDHc), EC 1.8.1.4
   dihydrolipoamide + NAD+ → H+ + lipoamide + NADH  (cytosol)
   Genes: BALH_RS20600 or BALH_RS19600 or BALH_RS13770

22. aldehyde dehydrogenase D glyceraldehyde NAD (ALDD8x)
   D-Glyceraldehyde + H2O + NAD+ → D-glycerate + 2 H+ + NADH  (cytosol)
   Genes: BALH_RS06655 or BALH_RS17510

23. 6-phospho-beta-glucosidase (BGLA1), EC 3.2.1.86
   6-Phospho-beta-D-glucosyl-(1,4)-D-glucose + H2O → D-Glucose 6-phosphate + D-glucose  (cytosol)
   Genes: BALH_RS25850

24. Hexokinase (D-Glucose:ATP) (HEX1), EC 2.7.1.1, 2.7.1.2
   ATP + D-glucose → ADP + D-Glucose 6-phosphate + H+  (cytosol)
   Genes: BALH_RS21115

25. Enolase (ENO), EC 4.2.1.11
   D-Glycerate 2-phosphate ⇌ H2O + Phosphoenolpyruvate  (cytosol)
   Genes: 412694.7.5143_3.peg

26. Pyruvate Kinase (PYK), EC 2.7.1.40
   ADP + H+ + Phosphoenolpyruvate → ATP + Pyruvate  (cytosol)
   Genes: 412694.7.3346_36.peg or 412694.7.4632_36.peg

27. L-Lactate Dehydrogenase (LDH_L), EC 1.1.1.27
   L-lactate + NAD+ ⇌ H+ + NADH + Pyruvate  (cytosol)
   Genes: BALH_RS24915 or BALH_RS24260 or BALH_RS09555

28. fructose-1-phosphate kinase (FRUK), EC 2.7.1.56
   ATP + D-Fructose 1-phosphate → ADP + D-Fructose 1,6-bisphosphate + H+  (cytosol)
   Genes: BALH_RS18305 and unknown gene

29. glucose-1-phosphate adenylyltransferase (GLGC), EC 2.7.7.27
   ATP + D-Glucose 1-phosphate + H+ → ADP alpha-D-glucoside(2-) + Diphosphate  (cytosol)
   Genes: BALH_RS24235 and BALH_RS24240

30. ATPD-glucose 6-phosphotransferase (HEXb), EC 2.7.1.1
   ATP + beta D-glucose → ADP + beta-D-glucose 6-phosphate + H+  (cytosol)
   Genes: BALH_RS21115

31. Phosphofructokinase (PFK_2), EC 2.7.1.11
   ATP + D-Tagatose 6-phosphate → ADP + H+ + D-Tagatose 1,6-biphosphate  (cytosol)
   Genes: (BALH_RS18305 and unknown gene) or BALH_RS22815